AGORA2 Salmonella enterica subsp enterica serovar Montevideo str SARB30: Thiamine metabolism
Organism: Salmonella enterica subsp enterica serovar Montevideo str SARB30
15 reactions and 22 genes.

reaction | equation | compartment | EC | gene rule | PMID
AHMMPS: 4-amino-5-hydroxymethyl-2-methylpyrimidine synthetase | 5-amino-1-(5-phospho-D-ribosyl)imidazole + H2O -> 4-Amino-5-hydroxymethyl-2-methylpyrimidine + glycolaldehyde + 0.5 O2 + phosphate | cytosol | - | SEEM030_RS44320 | -
HMPK1: hydroxymethylpyrimidine kinase (ATP) | 4-Amino-5-hydroxymethyl-2-methylpyrimidine + ATP -> 4-Amino-2-methyl-5-phosphomethylpyrimidine + ADP + H+ | cytosol | 2.7.1.49 | SEEM030_RS44820 | -
PMPK: phosphomethylpyrimidine kinase | 4-Amino-2-methyl-5-phosphomethylpyrimidine + ATP -> 2-Methyl-4-amino-5-hydroxymethylpyrimidine diphosphate + ADP | cytosol | 2.7.4.7 | 749947.3.4318_18.peg | -
TMPPP: thiamine-phosphate diphosphorylase | 2-Methyl-4-amino-5-hydroxymethylpyrimidine diphosphate + 4-Methyl-5-(2-phosphoethyl)-thiazole + H+ -> Diphosphate + Thiamin monophosphate | cytosol | 2.5.1.3 | SEEM030_RS44325 | -
THMP: Thiamin Phosphatase | H2O + Thiamin monophosphate -> phosphate + Thiamin | cytosol | 3.1.3.1, 3.1.3.100, 3.1.3.2 | WP_000830105.1 | -
TMK: thiamine kinase | ATP + Thiamin -> ADP + H+ + Thiamin monophosphate | cytosol | 2.7.1.89 | SEEM030_RS33915 or WP_001257338.1 | -
TMPK: thiamine-phosphate kinase | ATP + Thiamin monophosphate -> ADP + Thiamine diphosphate | cytosol | 2.7.4.16 | WP_000752146.1 or SEEM030_RS36000 | -
TMPPP_1: Thiamine-phosphate diphosphorylase | 2-Methyl-4-amino-5-hydroxymethylpyrimidine diphosphate + 4-Methyl-5-[2-(phosphonooxy)ethyl]-1,3-thiazole-2-carboxylate + 2 H+ <-> CO2 + Diphosphate + Thiamin monophosphate | cytosol | - | 749947.3.4214_5.peg | -
TMN: thiaminase | H2O + Thiamin -> 4-Amino-5-hydroxymethyl-2-methylpyrimidine + 4-Methyl-5-(2-hydroxyethyl)-thiazole + H+ | cytosol | 3.5.99.2 | SEEM030_RS40325 or WP_001237059.1 | -
HETZK: hydroxyethylthiazole kinase | 4-Methyl-5-(2-hydroxyethyl)-thiazole + ATP -> 4-Methyl-5-(2-phosphoethyl)-thiazole + ADP + H+ | cytosol | 2.7.1.50 | SEEM030_RS44825 or WP_001182169.1 | -
AMPMS2: 4-amino-2-methyl-5-phosphomethylpyrimidine synthetase | 5-amino-1-(5-phospho-D-ribosyl)imidazole + H2O + NAD+ -> 4-Amino-2-methyl-5-phosphomethylpyrimidine + 2 Formate + 3 H+ + NADH | cytosol | - | - | -
AMPMS3: 4-amino-2-methyl-5-phosphomethylpyrimidine synthetase | 5-amino-1-(5-phospho-D-ribosyl)imidazole + S-Adenosyl-L-methionine -> 4-Amino-2-methyl-5-phosphomethylpyrimidine + carbon monoxide + 5-Deoxyadenosine + Formate + 2 H+ + L-methionine | cytosol | - | 749947.3.4213_16.peg | -
THII: tRNA uracil 4-sulfurtransferase | Adenylyl-[ThiS protein] + S-sulfanylcysteine-[IscS protein] + NADPH <-> AMP + HS-[IscS protein] + NADP+ + Thiocarboxy-[ThiS protein] | cytosol | - | 749947.3.2474_21.peg | -
DXYTST: Thiazole synthase | 1-deoxy-D-xylulose 5-phosphate + Iminoglycine + Thiocarboxy-[ThiS protein] <-> 2-[(2R,5Z)-2-Carboxy-4-methylthiazol-5(2H)-ylidene]ethyl phosphate + 2 H2O + H+ + [ThiS protein] | cytosol | - | 749947.3.4217.peg | -
THZPSN: thiazole phosphate synthesis | ATP + L-cysteine + 1-deoxy-D-xylulose 5-phosphate + L-tyrosine -> 4-Hydroxy-benzyl alcohol + 4-Methyl-5-(2-phosphoethyl)-thiazole + L-alanine + AMP + CO2 + H2O + H+ + Diphosphate | cytosol | - | unknown genes and WP_000143859.1 and SEEM030_RS44330 and (WP_001166828.1 or SEEM030_RS44335) and SEEM030_RS44340 | -